Peptidoglycan biosynthesis - Escherichia coli O8 IAI1 (commensal)
KEGG pathway ecr00550
Organism: Escherichia coli O8 IAI1 (commensal) (Prokaryotes > Bacteria > Enterobacteria > Escherichia)
Genes are placed on KEGG's reference pathway by orthology. The organism may not use every step.
Class: Metabolism > Glycan biosynthesis and metabolism

Reactions:
  UDP-N-acetyl-alpha-D-glucosamine => UDP-N-acetyl-3-(1-carboxyvinyl)-D-glucosamine. Phosphoenolpyruvate + UDP-N-acetyl-alpha-D-glucosamine <=> UDP-N-acetyl-3-(1-carboxyvinyl)-D-glucosamine + Orthophosphate (R00660, EC 2.5.1.7). Catalysed by UDP-N-acetylglucosamine 1-carboxyvinyltransferase: murA (ECIAI1_3337).
  UDP-N-acetyl-3-(1-carboxyvinyl)-D-glucosamine => UDP-N-acetylmuramate. UDP-N-acetylmuramate + NAD+ <=> UDP-N-acetyl-3-(1-carboxyvinyl)-D-glucosamine + NADH + H+ (R03191, EC 1.3.1.98). Catalysed by UDP-N-acetylmuramate dehydrogenase: murB (ECIAI1_4189).
  UDP-N-acetylmuramate => UDP-N-acetylmuramoyl-L-alanine. ATP + UDP-N-acetylmuramate + L-Alanine <=> ADP + Orthophosphate + UDP-N-acetylmuramoyl-L-alanine (R03193, EC 6.3.2.8). Catalysed by UDP-N-acetylmuramate--alanine ligase: murC (ECIAI1_0090).
  UDP-N-acetylmuramoyl-L-alanine => UDP-N-acetylmuramoyl-L-alanyl-D-glutamate. ATP + UDP-N-acetylmuramoyl-L-alanine + D-Glutamate <=> ADP + Orthophosphate + UDP-N-acetylmuramoyl-L-alanyl-D-glutamate (R02783, EC 6.3.2.9). Catalysed by UDP-N-acetylmuramoylalanine--D-glutamate ligase: murD (ECIAI1_0087).
  UDP-N-acetylmuramoyl-L-alanyl-gamma-D-glutamyl-L-lysine + D-Alanyl-D-alanine => UDPMurNAc(oyl-L-Ala-D-gamma-Glu-L-Lys-D-Ala-D-Ala). ATP + UDP-N-acetylmuramoyl-L-alanyl-gamma-D-glutamyl-L-lysine + D-Alanyl-D-alanine <=> ADP + Orthophosphate + UDPMurNAc(oyl-L-Ala-D-gamma-Glu-L-Lys-D-Ala-D-Ala) (R04573, EC 6.3.2.10). Catalysed by UDP-N-acetylmuramoyl-tripeptide--D-alanyl-D-alanine ligase: murF (ECIAI1_0085).
  UDPMurNAc(oyl-L-Ala-D-gamma-Glu-L-Lys-D-Ala-D-Ala) + di-trans,poly-cis-Undecaprenyl phosphate => MurAc(oyl-L-Ala-D-gamma-Glu-L-Lys-D-Ala-D-Ala)-diphospho-undecaprenol. UDPMurNAc(oyl-L-Ala-D-gamma-Glu-L-Lys-D-Ala-D-Ala) + di-trans,poly-cis-Undecaprenyl phosphate <=> UMP + MurAc(oyl-L-Ala-D-gamma-Glu-L-Lys-D-Ala-D-Ala)-diphospho-undecaprenol (R05629, EC 2.7.8.13). Catalysed by phospho-N-acetylmuramoyl-pentapeptide-transferase: mraY (ECIAI1_0086).
  MurAc(oyl-L-Ala-D-gamma-Glu-L-Lys-D-Ala-D-Ala)-diphospho-undecaprenol => Undecaprenyl-diphospho-N-acetylmuramoyl-(N-acetylglucosamine)-L-alanyl-gamma-D-glutamyl-L-lysyl-D-alanyl-D-alanine. MurAc(oyl-L-Ala-D-gamma-Glu-L-Lys-D-Ala-D-Ala)-diphospho-undecaprenol + UDP-N-acetyl-alpha-D-glucosamine <=> Undecaprenyl-diphospho-N-acetylmuramoyl-(N-acetylglucosamine)-L-alanyl-gamma-D-glutamyl-L-lysyl-D-alanyl-D-alanine + UDP (R05662, EC 2.4.1.227). Catalysed by UDP-N-acetylglucosamine--N-acetylmuramyl-(pentapeptide) pyrophosphoryl-undecaprenol N-acetylglucosamine transferase: murG (ECIAI1_0089).
  UDP-N-acetylmuramoyl-L-alanyl-D-glutamate => UDP-N-acetylmuramoyl-L-alanyl-gamma-D-glutamyl-meso-2,6-diaminopimelate. ATP + UDP-N-acetylmuramoyl-L-alanyl-D-glutamate + meso-2,6-Diaminoheptanedioate <=> ADP + Orthophosphate + UDP-N-acetylmuramoyl-L-alanyl-gamma-D-glutamyl-meso-2,6-diaminopimelate (R02788, EC 6.3.2.13). Catalysed by UDP-N-acetylmuramoyl-L-alanyl-D-glutamate--2,6-diaminopimelate ligase: murE (ECIAI1_0084).
  UDP-N-acetylmuramoyl-L-alanyl-gamma-D-glutamyl-meso-2,6-diaminopimelate + D-Alanyl-D-alanine => UDP-N-acetylmuramoyl-L-alanyl-D-glutamyl-6-carboxy-L-lysyl-D-alanyl-D-alanine. ATP + UDP-N-acetylmuramoyl-L-alanyl-gamma-D-glutamyl-meso-2,6-diaminopimelate + D-Alanyl-D-alanine <=> ADP + Orthophosphate + UDP-N-acetylmuramoyl-L-alanyl-D-glutamyl-6-carboxy-L-lysyl-D-alanyl-D-alanine (R04617, EC 6.3.2.10). Catalysed by UDP-N-acetylmuramoyl-tripeptide--D-alanyl-D-alanine ligase: murF.
  UDP-N-acetylmuramoyl-L-alanyl-D-glutamyl-6-carboxy-L-lysyl-D-alanyl-D-alanine + di-trans,poly-cis-Undecaprenyl phosphate => Undecaprenyl-diphospho-N-acetylmuramoyl-L-alanyl-D-glutamyl-meso-2,6-diaminopimeloyl-D-alanyl-D-alanine. UDP-N-acetylmuramoyl-L-alanyl-D-glutamyl-6-carboxy-L-lysyl-D-alanyl-D-alanine + di-trans,poly-cis-Undecaprenyl phosphate <=> UMP + Undecaprenyl-diphospho-N-acetylmuramoyl-L-alanyl-D-glutamyl-meso-2,6-diaminopimeloyl-D-alanyl-D-alanine (R05630, EC 2.7.8.13). Catalysed by phospho-N-acetylmuramoyl-pentapeptide-transferase: mraY.
  Undecaprenyl-diphospho-N-acetylmuramoyl-L-alanyl-D-glutamyl-meso-2,6-diaminopimeloyl-D-alanyl-D-alanine => Undecaprenyl-diphospho-N-acetylmuramoyl-(N-acetylglucosamine)-L-alanyl-D-glutamyl-meso-2,6-diaminopimeloyl-D-alanyl-D-alanine. Undecaprenyl-diphospho-N-acetylmuramoyl-L-alanyl-D-glutamyl-meso-2,6-diaminopimeloyl-D-alanyl-D-alanine + UDP-N-acetyl-alpha-D-glucosamine <=> Undecaprenyl-diphospho-N-acetylmuramoyl-(N-acetylglucosamine)-L-alanyl-D-glutamyl-meso-2,6-diaminopimeloyl-D-alanyl-D-alanine + UDP (R05032, EC 2.4.1.227). Catalysed by UDP-N-acetylglucosamine--N-acetylmuramyl-(pentapeptide) pyrophosphoryl-undecaprenol N-acetylglucosamine transferase: murG.
  UDP-N-acetyl-3-(1-carboxyvinyl)-D-glucosamine => UDP-N-acetylmuramate. UDP-N-acetylmuramate + NADP+ <=> UDP-N-acetyl-3-(1-carboxyvinyl)-D-glucosamine + NADPH + H+ (R03192, EC 1.3.1.98). Catalysed by UDP-N-acetylmuramate dehydrogenase: murB.
  D-Alanine <=> D-Alanyl-D-alanine. ATP + 2 D-Alanine <=> ADP + Orthophosphate + D-Alanyl-D-alanine (R01150, EC 6.3.2.4). Catalysed by D-alanine-D-alanine ligase: ddlB (ECIAI1_0091), ddlA (ECIAI1_0377).
  trans,trans-Farnesyl diphosphate => di-trans,poly-cis-Undecaprenyl diphosphate. trans,trans-Farnesyl diphosphate + 8 Isopentenyl diphosphate <=> di-trans,poly-cis-Undecaprenyl diphosphate + 8 Diphosphate (R06447, EC 2.5.1.31). Catalysed by undecaprenyl diphosphate synthase: ispU (ECIAI1_0172).
  di-trans,poly-cis-Undecaprenyl diphosphate => di-trans,poly-cis-Undecaprenyl phosphate. di-trans,poly-cis-Undecaprenyl diphosphate + H2O <=> di-trans,poly-cis-Undecaprenyl phosphate + Orthophosphate (R05627, EC 3.6.1.27). Catalysed by undecaprenyl-diphosphatase: bacA (ECIAI1_3205); undecaprenyl-diphosphatase: ybjG (ECIAI1_0880).

Other genes on the map:
  mtgA (ECIAI1_3356): biosynthetic peptidoglycan transglycosylase [K03814; EC 2.4.99.28]
  mrcA (ECIAI1_3535): fused penicillin-binding protein 1a: murein transglycosylase; murein transpeptidase [K05366; EC 2.4.99.28, 3.4.16.4]
  mrcB (ECIAI1_0147): fused glycosyl transferase; transpeptidase [K05365; EC 2.4.99.28, 3.4.16.4]
  pbpC (ECIAI1_2571): fused transglycosylase; transpeptidase [K05367; EC 2.4.99.28]
  mrdA (ECIAI1_0619): transpeptidase involved in peptidoglycan synthesis (penicillin-binding protein 2) [K05515; EC 3.4.16.4]
  ftsI (ECIAI1_0083): transpeptidase involved in septal peptidoglycan synthesis (penicillin-binding protein 3) [K03587; EC 3.4.16.4]
  dacC (ECIAI1_0878): D-alanyl-D-alanine carboxypeptidase (penicillin-binding protein 6a) [K07258; EC 3.4.16.4]
  dacA (ECIAI1_0615): D-alanyl-D-alanine carboxypeptidase (penicillin-binding protein 5) [K07258; EC 3.4.16.4]
  dacD (ECIAI1_2080): D-alanyl-D-alanine carboxypeptidase (penicillin-binding protein 6b) [K07258; EC 3.4.16.4]
  dacB (ECIAI1_3330): D-alanyl-D-alanine carboxypeptidase [K07259; EC 3.4.16.4, 3.4.21.-]
  murQ (ECIAI1_2487): D-lactyl ether N-acetylmuramic-6-phosphate acid etherase; beta-lactamase family [K21469; EC 3.4.16.4]
